One subsystem of AGORA 1.03 Cellulosilyticum lentocellum DSM 5427, a genome-scale metabolic model of Cellulosilyticum lentocellum DSM 5427: 59 reactions and 38 genes.

1. 2,3-Cyclic UMP 3-nucleotidohydrolase
   2,3-cyclic UMP(1-) + Water -> 3-UMP(2-) + proton  (cytosol)
   Genes: g.2732.peg.546

2. 2,3-Cyclic CMP 3-nucleotidohydrolase
   2,3-Cyclic CMP + Water -> 3-cmp + proton  (cytosol)
   Genes: g.2732.peg.546

3. 2,3-Cyclic AMP 3-nucleotidohydrolase
   2,3-Cyclic AMP + Water -> 3-AMP(2-) + proton  (cytosol)
   Genes: g.2732.peg.546

4. 2,3-Cyclic GMP 3-nucleotidohydrolase
   2,3-Cyclic GMP + Water -> 3-GMP + proton  (cytosol)
   Genes: g.2732.peg.546

5. deoxycytidine kinase
   ATP + Deoxycytidine <-> ADP + dCMP + proton  (cytosol)

6. Cytidylate Kinase (dCMP), EC 2.7.4.13, 2.7.4.14, 2.7.4.25
   ATP + dCMP <-> ADP + dCDP  (cytosol)
   Genes: g.2732.peg.1631 or g.2732.peg.965 or g.2732.peg.313

7. Nucleoside-Diphosphate Kinase (ATP:dCDP), EC 2.7.4.6
   ATP + dCDP <-> ADP + dCTP  (cytosol)
   Genes: g.2732.peg.2013

8. Adenylate Kinase, EC 2.7.4.3
   AMP + ATP <-> 2 ADP  (cytosol)
   Genes: g.2732.peg.229

9. Adenosine Kinase, EC 2.7.1.20, 2.7.1.74
   Adenosine + ATP -> ADP + AMP + proton  (cytosol)
   Genes: g.2732.peg.15

10. ADPribose Diphosphatase, EC 3.6.1.13
   ADPribose + Water -> AMP + 2 proton + alpha-D-Ribose 5-phosphate  (cytosol)
   Genes: g.2732.peg.124

11. Adenylosuccinate Synthase, EC 6.3.4.4
   L-aspartate(1-) + GTP + IMP -> N6-(1,2-Dicarboxyethyl)-AMP + GDP + 2 proton + hydrogenphosphate  (cytosol)
   Genes: g.2732.peg.1567

12. 3, 5-Bisphosphate Nucleotidase, EC 3.1.3.7, 3.1.3.97
   Water + adenosine 3,5-bismonophosphate(4-) -> AMP + hydrogenphosphate  (cytosol)
   Genes: unknown gene

13. ATPcytidine 5-Phosphotransferase, EC 2.7.1.213, 2.7.1.48
   ATP + Cytidine -> ADP + CMP + proton  (cytosol)
   Genes: g.2732.peg.2489 or g.2732.peg.36

14. cytidine kinase (GTP), EC 2.7.1.213, 2.7.1.48
   Cytidine + GTP -> CMP + GDP + proton  (cytosol)
   Genes: g.2732.peg.2489 or g.2732.peg.36

15. Cytidylate Kinase (CMP), EC 2.7.4.14, 2.7.4.25
   ATP + CMP <-> ADP + CDP  (cytosol)
   Genes: g.2732.peg.1631 or g.2732.peg.965 or g.2732.peg.313

16. Nucleoside-Diphosphate Kinase (ATP:CDP), EC 2.7.4.6
   ATP + CDP <-> ADP + CTP  (cytosol)
   Genes: g.2732.peg.2013

17. ribonucleoside-triphosphate reductase (CTP), EC 1.17.4.2
   CTP + Reduced thioredoxin -> dCTP + Water + Oxidized thioredoxin  (cytosol)
   Genes: g.2732.peg.1534 or g.2732.peg.3208 or g.2732.peg.1772

18. Ribonucleoside-Diphosphate Reductase (CDP), EC 1.17.4.1
   CDP + Reduced thioredoxin -> dCDP + Water + Oxidized thioredoxin  (cytosol)
   Genes: g.2732.peg.1219 or g.2732.peg.1762

19. Deoxyadenosine Deaminase, EC 3.5.4.4
   2-deoxyadenosine + Water + proton -> Deoxyinosine + Ammonium  (cytosol)
   Genes: g.2732.peg.2787

20. Deoxyadenosine Kinase, EC 2.7.1.145, 2.7.1.74, 2.7.1.76
   ATP + 2-deoxyadenosine -> ADP + dAMP(2-) + proton  (cytosol)
   Genes: g.2732.peg.3715 and g.2732.peg.3715

21. ATP:AMP Phosphotransferase Ec:2.7.4.11
   ATP + dAMP(2-) <-> ADP + dADP  (cytosol)
   Genes: g.2732.peg.229

22. guanylate kinase (GMPdATP), EC 2.7.4.8
   dATP + GMP <-> dADP + GDP  (cytosol)
   Genes: g.2732.peg.3239 or g.2732.peg.2228

23. Nucleoside-Diphosphate Kinase (ATP:dADP), EC 2.7.4.6
   ATP + dADP <-> ADP + dATP  (cytosol)
   Genes: g.2732.peg.2013

24. Deoxyuridine Kinase (ATP:Deoxyuridine), EC 2.7.1.145, 2.7.1.21
   ATP + Deoxyuridine -> ADP + dUMP + proton  (cytosol)
   Genes: g.2732.peg.3705

25. Thymidylate Synthase, EC 2.1.1.45
   dUMP + 5,10-Methylenetetrahydrofolate -> 7,8-Dihydrofolate + dTMP  (cytosol)
   Genes: unknown gene

26. DTMP Kinase, EC 2.7.4.12, 2.7.4.13, 2.7.4.9
   ATP + dTMP -> ADP + dTDP  (cytosol)
   Genes: g.2732.peg.1247

27. Nucleoside-Diphosphate Kinase (ATP:dTDP), EC 2.7.4.6
   ATP + dTDP <-> ADP + dTTP  (cytosol)
   Genes: g.2732.peg.2013

28. ATP:dUMP Phosphotransferase
   ATP + dUMP <-> ADP + dUDP  (cytosol)
   Genes: g.2732.peg.2228 or g.2732.peg.3239

29. Nucleoside-Diphosphate Kinase (ATP:dUDP), EC 2.7.4.6
   ATP + dUDP <-> ADP + dUTP  (cytosol)
   Genes: g.2732.peg.2013

30. Deoxyuridine Phosphorylase, EC 2.4.2.1, 2.4.2.2, 2.4.2.3
   Deoxyuridine + hydrogenphosphate <-> 2-Deoxy-D-ribose 1-phosphate + uracil  (cytosol)
   Genes: g.2732.peg.3444 or g.2732.peg.455

31. IMP Dehydrogenase, EC 1.1.1.205
   Water + IMP + Nicotinamide adenine dinucleotide -> proton + Nicotinamide adenine dinucleotide - reduced + Xanthosine 5-phosphate  (cytosol)
   Genes: g.2732.peg.2008 or g.2732.peg.2364

32. GMP Synthase, EC 6.3.5.2
   ATP + L-glutamine + Water + Xanthosine 5-phosphate -> AMP + L-glutamate(1-) + GMP + 2 proton + Diphosphate  (cytosol)
   Genes: g.2732.peg.2107

33. Guanylate Kinase (GMP:ATP), EC 2.7.4.8
   ATP + GMP <-> ADP + GDP  (cytosol)
   Genes: (g.2732.peg.3239 or g.2732.peg.2228) or (g.2732.peg.2228 or g.2732.peg.3239)

34. Nucleoside-Diphosphate Kinase (ATP:GDP), EC 2.7.4.6
   ATP + GDP <-> ADP + GTP  (cytosol)
   Genes: g.2732.peg.2013

35. Nucleoside-Diphosphate Kinase (ATP:UDP), EC 2.7.4.6
   ATP + UDP <-> ADP + UTP  (cytosol)
   Genes: g.2732.peg.2013

36. CTP Synthase (NH3), EC 6.3.4.2
   ATP + Ammonium + UTP -> ADP + CTP + 2 proton + hydrogenphosphate  (cytosol)
   Genes: g.2732.peg.2869 or g.2732.peg.2068

37. UTPcytidine 5-phosphotransferase
   Cytidine + UTP -> CMP + proton + UDP  (cytosol)
   Genes: g.2732.peg.2489 or g.2732.peg.36

38. ribonucleoside-triphosphate reductase (UTP), EC 1.17.4.2
   Reduced thioredoxin + UTP -> dUTP + Water + Oxidized thioredoxin  (cytosol)
   Genes: g.2732.peg.3208 or g.2732.peg.1772 or g.2732.peg.1534

39. guanosine-3,5-bis(diphosphate) 3-diphosphatase, EC 3.1.7.2
   Water + Guanosine 3,5-bis(diphosphate) -> GDP + Diphosphate  (cytosol)
   Genes: g.2732.peg.1505

40. Purine-Nucleoside Phosphorylase (Adenosine), EC 2.4.2.1
   Adenosine + hydrogenphosphate <-> Adenine + alpha-D-Ribose 1-phosphate  (cytosol)
   Genes: g.2732.peg.3444

41. adenine deaminase, EC 3.5.4.2
   Adenine + Water + proton -> Hypoxanthine + Ammonium  (cytosol)
   Genes: g.2732.peg.3523

42. Purine-Nucleoside Phosphorylase (Xanthosine), EC 2.4.2.-, 2.4.2.1
   hydrogenphosphate + xanthosine <-> alpha-D-Ribose 1-phosphate + Xanthine  (cytosol)
   Genes: g.2732.peg.3444 or g.2732.peg.3220

43. Ribonucleoside-Diphosphate Reductase (ADP), EC 1.17.4.1
   ADP + Reduced thioredoxin -> dADP + Water + Oxidized thioredoxin  (cytosol)
   Genes: g.2732.peg.1219 or g.2732.peg.1762

44. Ribonucleoside-Diphosphate Reductase (GDP), EC 1.17.4.1
   GDP + Reduced thioredoxin -> dGDP + Water + Oxidized thioredoxin  (cytosol)
   Genes: g.2732.peg.1219 or g.2732.peg.1762

45. Deoxyguanylate Kinase (dGMP:ATP), EC 2.7.4.12, 2.7.4.13, 2.7.4.8
   ATP + dGMP <-> ADP + dGDP  (cytosol)
   Genes: (g.2732.peg.2228 or g.2732.peg.3239) or (g.2732.peg.3239 or g.2732.peg.2228)

46. Nucleoside-Diphosphate Kinase (ATP:dGDP), EC 2.7.4.6
   ATP + dGDP <-> ADP + dGTP  (cytosol)
   Genes: g.2732.peg.2013

47. Nucleoside triphosphate tripolyhydrolase, EC 3.1.5.1
   dGTP + Water -> Deoxyguanosine + triphosphate(5-)  (cytosol)
   Genes: g.2732.peg.3057 or g.2732.peg.510

48. ATP:Deoxyguanosine 5-Phosphotransferase
   ATP + Deoxyguanosine -> ADP + dGMP + proton  (cytosol)
   Genes: (g.2732.peg.3715 and g.2732.peg.3715) or g.2732.peg.3715

49. adenylate kinase (Inorganic triphosphate), EC 2.7.4.3
   AMP + triphosphate(5-) <-> ADP + Diphosphate  (cytosol)
   Genes: g.2732.peg.229

50. Ribonucleoside-Diphosphate Reductase (UDP), EC 1.17.4.1
   Reduced thioredoxin + UDP -> dUDP + Water + Oxidized thioredoxin  (cytosol)
   Genes: g.2732.peg.1219 or g.2732.peg.1762

51. ribonucleoside-triphosphate reductase (ATP), EC 1.17.4.2
   ATP + Reduced thioredoxin -> dATP + Water + Oxidized thioredoxin  (cytosol)
   Genes: g.2732.peg.1534 or g.2732.peg.3208 or g.2732.peg.1772

52. ribonucleoside-triphosphate reductase (GTP), EC 1.17.4.2
   GTP + Reduced thioredoxin -> dGTP + Water + Oxidized thioredoxin  (cytosol)
   Genes: g.2732.peg.1772 or g.2732.peg.3208 or g.2732.peg.1534

53. Sulfate Adenylyltransferase, EC 2.7.7.4
   ATP + proton + sulfate -> 5-adenylyl sulfate(2-) + Diphosphate  (cytosol)
   Genes: g.2732.peg.2502 or g.2732.peg.2745

54. Adenylyl-Sulfate Kinase, EC 2.7.1.25
   5-adenylyl sulfate(2-) + ATP -> ADP + proton + Phosphoadenosine phosphosulfate  (cytosol)
   Genes: g.2732.peg.842 or g.2732.peg.2745

55. Thymidine Kinase (ATP:Thymidine), EC 2.7.1.145, 2.7.1.21
   ATP + Thymidine -> ADP + dTMP + proton  (cytosol)
   Genes: g.2732.peg.3705

56. UMP Kinase, EC 2.7.4.14, 2.7.4.22, 2.7.4.4
   ATP + UMP <-> ADP + UDP  (cytosol)
   Genes: g.2732.peg.229 or (g.2732.peg.2228 or g.2732.peg.3239)

57. Guanosine Aminohydrolase, EC 3.5.4.15
   Guanosine + Water + proton <-> Ammonium + xanthosine  (cytosol)
   Genes: g.2732.peg.3410

58. ITPcytidine 5-phosphotransferase
   Cytidine + ITP(3-) -> CMP + proton + IDP(3-)  (cytosol)
   Genes: g.2732.peg.1631 or g.2732.peg.313 or g.2732.peg.965

59. Nucleoside-Diphosphate Kinase (ATP:IDP), EC 2.7.4.6
   ATP + IDP(3-) <-> ADP + ITP(3-)  (cytosol)
   Genes: g.2732.peg.2013

Subsystem: Nucleotide interconversion